M_xanthus_model_V5_2 (BondonMickael/M_xanthus-E_coli-Predation): Tryptophan metabolism
Organism: an organism or community that the file does not name
6 reactions and 5 genes.
The model file names no subsystems; reactions are grouped by the subsystem or pathway that their identifiers have in BiGG, VMH, KEGG or MetaCyc, so a group may be only a fragment of its pathway.

- H+ + L-Kynurenine + NADPH + O2 -> H2O + 3-Hydroxy-L-kynurenine + NADP in the cytosol. L-Kynurenine,NADPH:oxygen oxidoreductase (3-hydroxylating) (EC 1.14.13.9), encoded by MXAN_0916.
- H2O + 3-Hydroxy-L-kynurenine -> 3-Hydroxyanthranilate + L-Alanine + H+ in the cytosol. 3-Hydroxy-L-kynurenine hydrolase (EC 3.7.1.3), encoded by MXAN_0917.
- 3-Hydroxyanthranilate + O2 -> 2-Amino-3-carboxymuconate semialdehyde + H+ in the cytosol. 3-Hydroxyanthranilate:oxygen 3,4-oxidoreductase (decyclizing) (EC 1.13.11.6), encoded by MXAN_0919.
- 2-Amino-3-carboxymuconate semialdehyde -> H2O + Quinolinate in the cytosol. rxn02989, encoded by MXAN_0919.
- H2O + L-Kynurenine <-> L-Alanine + Anthranilate + H+ in the cytosol. L-Kynurenine hydrolase (EC 3.7.1.3), encoded by MXAN_0917.
- O2 + L-Tryptophan -> N-Formylkynurenine in the cytosol. L-tryptophan:oxygen 2,3-oxidoreductase (decyclizing) (EC 1.13.11.11, 1.13.11.52), encoded by MXAN_7400 and MXAN_0731.

Genes: MXAN_0917, MXAN_0916, MXAN_0919, MXAN_7400, MXAN_0731